AGORA2 Enterococcus faecalis 2924: Drug metabolism
Organism: Enterococcus faecalis 2924
6 reactions and 7 genes.

- O2 + R788 (Fostamatinib) -> CO2 + H+ + phosphate + R406 in the cytosol. Alkaline Phosphatase (Fostamatinib), encoded by 1151197.3.2473.peg.
- Chloramphenicol + H+ + NADPH <-> H2O + NADP+ + Nitrosochloramphenicol in the cytosol. Chloramphenicol Microbiota nitroreduction, encoded by 1151197.3.358.peg.
- Clonazepam + 3 H+ + 3 NADPH <-> 7-Aminoclonazepam + 2 H2O + 3 NADP+ in the cytosol. Clonazepam Microbiota nitroreduction, encoded by 1151197.3.358.peg.
- Gemcitabine + H2O + H+ -> 2,2-Difluorodeoxyuridine + Ammonium in the cytosol. Cytidine Deaminase (Gemcitabine), encoded by 1151197.3.196.peg.
- 5-Fluorocytosine + H2O + H+ -> 5-Fluorouracil + Ammonium in the cytosol. Cytosine Deaminase (5-Fluorocytosine), encoded by 1151197.3.335.peg or 1151197.3.347.peg or 1151197.3.838.peg or 1151197.3.839.peg.
- 3 H+ + 3 NADPH + Nitrazepam, Benzalin, Neozepam <-> 7-Amino Nitrozepam + 2 H2O + 3 NADP+ in the cytosol. Nitrazepam Microbiota nitroreduction, encoded by 1151197.3.358.peg.